Energy Production and Conversion in an organism or community that the file does not name
Subsystem of SRR9205841.asm1 (Gibbons-Lab/2021_microbiome_course_data), a genome-scale metabolic model of an organism or community that the file does not name. It holds 14 reactions and 12 genes.
The model file names no subsystems; reactions are grouped by the subsystem or pathway that their identifiers have in BiGG, VMH, KEGG or MetaCyc, so a group may be only a fragment of its pathway.

reaction | equation | compartment | EC | gene rule | PMID
6PHBG2: Salicin 6-phosphate glucohydrolase | H2O + Salicin 6-phosphate <-> 2-(Hydroxymethyl)phenol + Beta D glucose 6 phosphate | cytosol | - | k141_354_3 | -
ACYP_3: Acylphosphatase (2) | Acetyl phosphate + H2O -> Acetate + H+ + Phosphate | cytosol | - | k141_85_63 | -
ACS_1: Acetyl-CoA synthetase | Acetate + ATP + CoA -> Acetyl-CoA + AMP + Diphosphate | cytosol | - | k141_400_30 | -
FADH2D: FADH2 dehydrogenase (menaquinone 7 as acceptor) | FADH2 + Menaquinone 7 -> FAD + Menaquinol 7 | cytosol | - | k141_437_9 | -
ICITRED: Isocitrate:NADP+ oxidoreductase (decarboxylating) | Isocitrate + NADP+ <-> H+ + NADPH + Oxalosuccinate | cytosol | - | k141_49_84 | -
OSUCCL: Oxalosuccinate carboxy-lyase (2-oxoglutarate-forming) | H+ + Oxalosuccinate -> 2-Oxoglutarate + CO2 | cytosol | - | k141_49_84 | -
L_LACD3_1: Lactate-quinone oxidoreductase | L-Lactate + Menaquinone 7 -> Menaquinol 7 + Pyruvate | cytosol | - | k141_167_147 | -
ACLS_a: Acetolactate synthase | H+ + Pyruvate + Thiamine diphosphate -> CO2 + Hydroxy ethyl Thiamin diphosphate | cytosol | 2.2.1.6 | k141_272_32 | -
POX3: Pyruvate:menaquinone oxidoreductase | H2O + Menaquinone 7 + Pyruvate -> Acetate + CO2 + Menaquinol 7 | cytosol | - | k141_478_182 | -
MDH3_1: Malate dehydrogenase (menaquinone 7 as acceptor) | L-Malate + Menaquinone 7 -> Menaquinol 7 + Oxaloacetate | cytosol | - | k141_167_147 | -
PFK_4: Phosphofructokinase (s7p) | ATP + Sedoheptulose 7-phosphate -> ADP + Sedoheptulose 1,7-bisphosphate + H+ | cytosol | - | k141_214_41 | -
SUCD2: Succinate dehydrogenase dehydrogenase (menaquinone 8 as acceptor) | FAD + 2 H+ + Menaquinone 7 + Succinate -> FADH2 + Fumarate + Menaquinol 7 | cytosol | - | k141_13_197 | -
GAPD_1: Glyceraldehyde-3-phosphate dehydrogenase | Glyceraldehyde 3-phosphate + NAD+ + Phosphate -> 3-Phospho-D-glyceroyl phosphate + NADH + H+ | cytosol | - | k141_35_96 | -
GAPDy: Glyceraldehyde-3-phosphate dehydrogenase (NADP) | 3-Phospho-D-glyceroyl phosphate + NADPH + H+ -> Glyceraldehyde 3-phosphate + NADP+ + Phosphate | cytosol | - | k141_113_202 | -